Pathway: Pentose and glucuronate interconversions - Escherichia coli clone D i14
KEGG pathway elc00040
Organism: Escherichia coli clone D i14 (Prokaryotes > Bacteria > Enterobacteria > Escherichia)
Projected from a reference pathway through KEGG orthologs, so not all of it need apply to this organism.
Class: Metabolism > Carbohydrate metabolism

## Glucuronate degradation, glucuronate => pyruvate + glyceraldehyde-3P (module M00061, complete in this genome)
Step 1: D-Glucuronate <=> D-Fructuronate (R01482, EC 5.3.1.12). Catalysed by glucuronate isomerase: uxaC (i14_3541).
Step 2: D-Fructuronate <=> D-Mannonate. D-Mannonate + NAD+ <=> D-Fructuronate + NADH + H+ (R02454, EC 1.1.1.57). Catalysed by fructuronate reductase: i14_1791, uxuB (i14_4920).
Step 3: D-Mannonate <=> 2-Dehydro-3-deoxy-D-gluconate. D-Mannonate <=> 2-Dehydro-3-deoxy-D-gluconate + H2O (R05606, EC 4.2.1.8). Catalysed by mannonate dehydratase: uxuA (i14_4919); mannonate dehydratase: rspA (i14_1794), i14_4511.
Step 4: 2-Dehydro-3-deoxy-D-gluconate <=> 2-Dehydro-3-deoxy-6-phospho-D-gluconate. ATP + 2-Dehydro-3-deoxy-D-gluconate <=> ADP + 2-Dehydro-3-deoxy-6-phospho-D-gluconate (R01541, EC 2.7.1.45). Catalysed by 2-dehydro-3-deoxygluconokinase: kdgK (i14_4007).
Step 5: 2-Dehydro-3-deoxy-6-phospho-D-gluconate <=> Pyruvate + D-Glyceraldehyde 3-phosphate. 2-Dehydro-3-deoxy-6-phospho-D-gluconate <=> D-Glyceraldehyde 3-phosphate + Pyruvate (R05605, EC 4.1.2.14). Catalysed by 2-dehydro-3-deoxyphosphogluconate aldolase / (4S)-4-hydroxy-2-oxoglutarate aldolase: eda (i14_2079).

## Galacturonate degradation, bacteria, galacturonate => pyruvate + glyceraldehyde-3P (module M00631, complete in this genome)
Step 1: D-Galacturonate <=> D-Tagaturonate (R01983, EC 5.3.1.12). Catalysed by glucuronate isomerase: uxaC.
Step 2: D-Tagaturonate => D-Altronate. D-Altronate + NAD+ <=> D-Tagaturonate + NADH + H+ (R02555, EC 1.1.1.58). Catalysed by tagaturonate reductase: uxaB (i14_1765).
Step 3: D-Altronate => 2-Dehydro-3-deoxy-D-gluconate. D-Altronate <=> 2-Dehydro-3-deoxy-D-gluconate + H2O (R01540, EC 4.2.1.7). Catalysed by altronate hydrolase: uxaA (i14_3540).
Step 4: 2-Dehydro-3-deoxy-D-gluconate <=> 2-Dehydro-3-deoxy-6-phospho-D-gluconate. Reaction R01541 (kdgK), as in step 4 of module M00061.
Step 5: 2-Dehydro-3-deoxy-6-phospho-D-gluconate <=> Pyruvate + D-Glyceraldehyde 3-phosphate. Reaction R05605 (eda), as in step 5 of module M00061.

## Further reactions
UDP-glucose <=> UDP-glucuronate. UDP-glucose + H2O + 2 NAD+ <=> UDP-glucuronate + 2 NADH + 2 H+ (R00286, EC 1.1.1.22). Catalysed by UDPglucose 6-dehydrogenase: ugd (i14_2355), kfiD (i14_3373a).
beta-D-Glucuronoside => D-Glucuronate. H2O + beta-D-Glucuronoside <=> D-Glucuronate + Alcohol (R01478, EC 3.2.1.31). Catalysed by beta-glucuronidase: uidA (i14_1829).
Xylitol <=> D-Xylulose. Xylitol + NAD+ <=> D-Xylulose + NADH + H+ (R01896, EC 1.1.1.14). Catalysed by L-iditol 2-dehydrogenase: ydjJ (i14_1997).
D-Xylulose <=> D-Xylulose 5-phosphate. ATP + D-Xylulose <=> ADP + D-Xylulose 5-phosphate (R01639, EC 2.7.1.17). Catalysed by xylulokinase: xylB (i14_4051).
Pectin => Pectate. Pectin + n H2O <=> n Methanol + Pectate (R02362, EC 3.1.1.11). Catalysed by pectinesterase: ybhC (i14_0816).
D-Glucose 1-phosphate => UDP-glucose. UTP + D-Glucose 1-phosphate <=> Diphosphate + UDP-glucose (R00289, EC 2.7.7.9). Catalysed by UTP--glucose-1-phosphate uridylyltransferase: galU (i14_1531), galF (i14_2366).
L-Gulonate <=> D-Fructuronate. L-Gulonate + NAD+ <=> D-Fructuronate + NADH + H+ (R10848, EC 1.1.1.380). Catalysed by L-gulonate 5-dehydrogenase: rspB (i14_1793).
3-Dehydro-L-gulonate <=> (4R,5S)-4,5,6-Trihydroxy-2,3-dioxohexanoate. 3-Dehydro-L-gulonate + NAD+ <=> (4R,5S)-4,5,6-Trihydroxy-2,3-dioxohexanoate + NADH + H+ (R02637, EC 1.1.1.130). Catalysed by 3-dehydro-L-gulonate 2-dehydrogenase: yiaK (i14_4063).
3-Dehydro-L-gulonate <=> (4R,5S)-4,5,6-Trihydroxy-2,3-dioxohexanoate. 3-Dehydro-L-gulonate + NADP+ <=> (4R,5S)-4,5,6-Trihydroxy-2,3-dioxohexanoate + NADPH + H+ (R02639, EC 1.1.1.130). Catalysed by 3-dehydro-L-gulonate 2-dehydrogenase: yiaK.
3-Dehydro-L-gulonate => 3-Dehydro-L-gulonate 6-phosphate. 3-Dehydro-L-gulonate + ATP <=> 3-Dehydro-L-gulonate 6-phosphate + ADP (R07127, EC 2.7.1.53). Catalysed by L-xylulokinase: lyxK (i14_4069).
3-Dehydro-L-gulonate 6-phosphate => L-Xylulose 5-phosphate. 3-Dehydro-L-gulonate 6-phosphate + H+ <=> L-Xylulose 5-phosphate + CO2 (R07125, EC 4.1.1.85). Catalysed by 3-dehydro-L-gulonate-6-phosphate decarboxylase: sgbH (i14_4070), ulaD (i14_4788).
L-Xylulose <=> L-Xylulose 5-phosphate. ATP + L-Xylulose <=> ADP + L-Xylulose 5-phosphate (R01901, EC 2.7.1.53). Catalysed by L-xylulokinase: lyxK.
L-Xylulose <=> L-Xylulose 1-phosphate. ATP + L-Xylulose <=> ADP + L-Xylulose 1-phosphate (R01902, EC 2.7.1.5). Catalysed by rhamnulokinase: rhaB (i14_4447).
L-Xylulose 1-phosphate <=> Glycerone phosphate + Glycolaldehyde (R01785, EC 4.1.2.19). Catalysed by rhamnulose-1-phosphate aldolase: rhaD (i14_4445).
D-Xylose <=> D-Xylulose (R01432, EC 5.3.1.5). Catalysed by xylose isomerase: xylA (i14_4052).
D-Xylulose <=> D-Lyxose (R01898, EC 5.3.1.15). Catalysed by D-lyxose ketol-isomerase: i14_4143.
Pectate => 4-(4-Deoxy-alpha-D-gluc-4-enuronosyl)-D-galacturonate. Pectate <=> 4-(4-Deoxy-alpha-D-gluc-4-enuronosyl)-D-galacturonate + Pectate (R02361, EC 4.2.2.9). Catalysed by pectate disaccharide-lyase: i14_0311.
4-(4-Deoxy-alpha-D-gluc-4-enuronosyl)-D-galacturonate => 5-Dehydro-4-deoxy-D-glucuronate. 4-(4-Deoxy-alpha-D-gluc-4-enuronosyl)-D-galacturonate <=> 2 5-Dehydro-4-deoxy-D-glucuronate (R04382, EC 4.2.2.6). Catalysed by oligogalacturonide lyase: i14_0308.
5-Dehydro-4-deoxy-D-glucuronate <=> (4S)-4,6-Dihydroxy-2,5-dioxohexanoate (R04383, EC 5.3.1.17). Catalysed by 4-deoxy-L-threo-5-hexosulose-uronate ketol-isomerase: kduI (i14_3159).
Digalacturonate => 4-Deoxy-L-threo-hex-4-enopyranuronate. Digalacturonate <=> 4-Deoxy-L-threo-hex-4-enopyranuronate + D-Galacturonate (R13198, EC 4.2.2.6). Catalysed by oligogalacturonide lyase: i14_0308.
2-Dehydro-3-deoxy-D-gluconate <=> (4S)-4,6-Dihydroxy-2,5-dioxohexanoate. 2-Dehydro-3-deoxy-D-gluconate + NAD+ <=> (4S)-4,6-Dihydroxy-2,5-dioxohexanoate + NADH + H+ (R01542, EC 1.1.1.127). Catalysed by 2-dehydro-3-deoxy-D-gluconate 5-dehydrogenase: kduD (i14_3158).
D-Ribulose 5-phosphate <=> D-Xylulose 5-phosphate (R01529, EC 5.1.3.1). Catalysed by ribulose-phosphate 3-epimerase: rpe (i14_3828).
D-Arabinose <=> D-Ribulose (R01577, EC 5.3.1.3). Catalysed by L-fucose/D-arabinose isomerase: fucI (i14_3095).
D-Ribulose <=> D-Ribulose 5-phosphate. ATP + D-Ribulose <=> ADP + D-Ribulose 5-phosphate (R01526, EC 2.7.1.16). Catalysed by L-ribulokinase: araB (i14_0065).
D-Ribulose => D-Ribulose 1-phosphate. ATP + D-Ribulose <=> ADP + D-Ribulose 1-phosphate (R12695, EC 2.7.1.51). Catalysed by L-fuculokinase: fucK (i14_3096).
D-Ribulose 1-phosphate <=> Glycerone phosphate + Glycolaldehyde (R12696, EC 4.1.2.17). Catalysed by L-fuculose-phosphate aldolase: fucA (i14_3092).
L-Arabinose <=> L-Ribulose (R01761, EC 5.3.1.4). Catalysed by L-arabinose isomerase: araA (i14_0064).
L-Ribulose <=> L-Ribulose 5-phosphate. ATP + L-Ribulose <=> ADP + L-Ribulose 5-phosphate (R02439, EC 2.7.1.16). Catalysed by L-ribulokinase: araB.
L-Ribulose 5-phosphate <=> L-Xylulose 5-phosphate (R03244, EC 5.1.3.22). Catalysed by L-ribulose-5-phosphate 3-epimerase: sgbU (i14_4071), sgaU (i14_4789).
L-Ribulose 5-phosphate <=> D-Xylulose 5-phosphate (R05850, EC 5.1.3.4). Catalysed by L-ribulose-5-phosphate 4-epimerase: araD (i14_0063), sgbE (i14_4072), sgaE (i14_4790).

## Modules complete in this genome
Glucuronate degradation, glucuronate => pyruvate + glyceraldehyde-3P (M00061)
Galacturonate degradation, bacteria, galacturonate => pyruvate + glyceraldehyde-3P (M00631)
